Bile acid metabolism in Escherichia coli F11
Subsystem of AGORA2 Escherichia coli F11, a genome-scale metabolic model of Escherichia coli F11, version 2.01. It holds 6 reactions and 2 genes.

1. 7-alpha-hydroxysteroid dehydrogenase
   Cholate + NAD+ <-> 3alpha,12alpha-Dihydroxy-7-oxo-5beta-cholanate + H+ + NADH  (cytosol)

2. 7-alpha hydroxysteroid dehydrogenase, NAD+ dependent, cholate specific, periplasmatic
   Cholate [periplasm] + NAD+ [cytosol] <-> 3alpha,12alpha-Dihydroxy-7-oxo-5beta-cholanate [periplasm] + H+ [cytosol] + NADH [cytosol]

3. 7-alpha hydroxysteroid dehydrogenase, NAD+ dependent, chenodeoxycholate specific, periplasmatic
   chenodeoxycholate [periplasm] + NAD+ [cytosol] <-> 7-Dehydrochenodeoxycholate [periplasm] + H+ [cytosol] + NADH [cytosol]

4. Glycodeoxycholate hydrolysis by bile salt hydrolase (EC 3.5.1.24), periplasmatic
   Glycodeoxycholic Acid + H2O -> deoxycholic acid + Glycine + H+  (periplasm)

5. rxn03289
   3alpha,7alpha,12alpha,24-Tetrahydroxy-5beta-cholestanoyl-CoA + NAD+ <-> 3alpha,7alpha,12alpha-trihydroxy-24-oxo-5beta-cholestan-26-oyl-CoA(4-) + H+ + NADH  (cytosol)
   Genes: ECF11_RS20435 or ECF11_RS21245

6. Taurodeoxycholate hydrolysis by bile salt hydrolase (EC 3.5.1.24), periplasmatic
   H2O + Taurodeoxycholic acid -> deoxycholic acid + Taurine  (periplasm)

Genes: ECF11_RS20435, ECF11_RS21245